De Novo Triacylglycerol Biosynthesis TG(i-24:0/19:0/a-25:0) (SMP0042699, PW043603)

Organism: Homo sapiens
Category: Metabolic

Summary:
A triglyceride (TG, triacylglycerol, TAG, or triacylglyceride) is an ester derived from glycerol and three fatty acids. Triglycerides are the main constituents of body fat in humans and other animals, as well as vegetable fat. They are also present in the blood to enable the bidirectional transference of adipose fat and blood glucose from the liver, and are a major component of human skin oils. (Wikipedia) De novo biosynthesis of triglycerides is also known as the phosphatidic acid pathway, and it is mainly associated with the liver and adipose tissue. All membrane-localized enzymes are coloured dark green in the image. First, dihydroxyacetone phosphate (or glycerone phosphate) from glycolysis is used by the cytosolic enzyme glycerol-3-phosphate dehydrogenase [NAD(+)] to synthesize sn-glycerol 3-phosphate. Second, the mitochondrial outer membrane enzyme glycerol-3-phosphate acyltransferase esterifies an acyl-group to the sn-1 position of sn-glycerol 3-phosphate to form 1-acyl-sn-glycerol 3-phosphate (lysophosphatidic acid or LPA). The next three steps are localized to the endoplasmic reticulum membrane. The enzyme 1-acyl-sn-glycerol-3-phosphate acyltransferase converts LPA into phosphatidic acid (1,2-diacyl-sn-glycerol 3-phosphate) by esterifying an acyl-group to the sn-2 position of the glycerol backbone. Next, magnesium-dependent phosphatidate phosphatase catalyzes the conversion of phosphatidic acid into diacylglycerol. Last, the enzyme diacylglycerol O-acyltransferase synthesizes triacylglycerol from diacylglycerol and a fatty acyl-CoA.

Proteins:
Glycerol-3-phosphate acyltransferase 1, mitochondrial (GPAM, Q9HCL2); Glycerol-3-phosphate dehydrogenase [NAD(+)], cytoplasmic (GPD1, P21695); 1-acyl-sn-glycerol-3-phosphate acyltransferase alpha (AGPAT1, Q99943); Diacylglycerol O-acyltransferase 1 (DGAT1, O75907); Phosphatidate phosphatase LPIN1 (LPIN1, Q14693)

Metabolites:
Anteisopentacosanoyl-CoA; Coenzyme A; DG(i-24:0/19:0/0:0); Dihydroxyacetone phosphate; Glycerol 3-phosphate; Hydrogen Ion; Isotetracosanoyl-CoA; LPA(i-24:0/0:0); NAD; NADH; Nonadecanoyl-CoA; PA(i-24:0/19:0); Phosphate; TG(i-24:0/19:0/a-25:0); Water

Reactions and transport:
1. NADH + Dihydroxyacetone phosphate + Hydrogen Ion => NAD + Glycerol 3-phosphate; catalyst: Glycerol-3-phosphate dehydrogenase [NAD(+)], cytoplasmic (GPD1)
2. Isotetracosanoyl-CoA + Glycerol 3-phosphate => Coenzyme A + LPA(i-24:0/0:0); catalyst: Glycerol-3-phosphate acyltransferase 1, mitochondrial (GPAM)
3. Nonadecanoyl-CoA + LPA(i-24:0/0:0) => Coenzyme A + PA(i-24:0/19:0); catalyst: 1-acyl-sn-glycerol-3-phosphate acyltransferase alpha (AGPAT1)
4. Water + PA(i-24:0/19:0) => DG(i-24:0/19:0/0:0) + Phosphate; catalyst: Phosphatidate phosphatase LPIN1 (LPIN1)
5. DG(i-24:0/19:0/0:0) + Anteisopentacosanoyl-CoA => Coenzyme A + TG(i-24:0/19:0/a-25:0); catalyst: Diacylglycerol O-acyltransferase 1 (DGAT1)

Linked pathways:
Glycolysis via Dihydroxyacetone phosphate

References:
PMID 18238778, PMID 21873652, PMID 16214399, PMID 8944226, PMID 24549054, PMID 7772607, PMID 14702039, PMID 17974005